ATP-driven transport in an organism or community that the file does not name
Subsystem of lane821s003043_bin.1.s (franciscozorrilla/soil_auxo), a genome-scale metabolic model of an organism or community that the file does not name. It holds 5 reactions and 4 genes.
The model file names no subsystems; reactions are grouped by the subsystem or pathway that their identifiers have in BiGG, VMH, KEGG or MetaCyc, so a group may be only a fragment of its pathway.

1. L-arginine transport via ABC system (ARGabc), EC 3.6.3.21
   L-Arginine [extracellular space] + ATP [cytosol] + H2O [cytosol] → ADP [cytosol] + L-Arginine [cytosol] + H+ [cytosol] + Phosphate [cytosol]
   Genes: NODE_3_length_430301_cov_1120_196463_8

2. PHEabc
   ATP [cytosol] + H2O [cytosol] + L-Phenylalanine [extracellular space] → ADP [cytosol] + H+ [cytosol] + L-Phenylalanine [cytosol] + Phosphate [cytosol]

3. Raffinose transport via ABC system (import) (RAFFabc)
   ATP [cytosol] + H2O [cytosol] + Raffinose [extracellular space] → ADP [cytosol] + H+ [cytosol] + Phosphate [cytosol] + Raffinose [cytosol]
   Genes: NODE_3_length_430301_cov_1120_196463_42 and NODE_3_length_430301_cov_1120_196463_43

4. L-threonine transport via ABC system (THRabc)
   ATP [cytosol] + H2O [cytosol] + L-Threonine [extracellular space] → ADP [cytosol] + H+ [cytosol] + Phosphate [cytosol] + L-Threonine [cytosol]
   Genes: NODE_10_length_99952_cov_1106_314703_64

5. TYRabc
   ATP [cytosol] + H2O [cytosol] + L-Tyrosine [extracellular space] → ADP [cytosol] + H+ [cytosol] + Phosphate [cytosol] + L-Tyrosine [cytosol]

Genes: NODE_3_length_430301_cov_1120_196463_8, NODE_3_length_430301_cov_1120_196463_42, NODE_3_length_430301_cov_1120_196463_43, NODE_10_length_99952_cov_1106_314703_64